Organism: Escherichia coli (strain SE11)
Category: Metabolite Pathway / Metabolic
Propagated by homology from SMP0641384

Description:
Phospholipids are membrane components in E. coli. The major phospholipids of E. coli are phosphatidylethanolamine, phosphatidylglycerol, and cardiolipin. All phospholipids contain sn-glycerol-3-phosphate esterified with fatty acids at the sn-1 and sn-2 positions. The reaction starts from a glycerone phosphate (dihydroxyacetone phosphate) produced in glycolysis. The glycerone phosphate is transformed into an sn-glycerol 3-phosphate (glycerol 3 phosphate) by NADPH-driven glycerol-3-phosphate dehydrogenase. sn-Glycerol 3-phosphate is transformed to a 1-acyl-sn-glycerol 3-phosphate (lysophosphatidic acid). This can be achieved by an sn-glycerol-3-phosphate acyltransferase that interacts either with a long-chain acyl-CoA or with an acyl-[acp]. The 1-acyl-sn-glycerol 3-phosphate is transformed into a 1,2-diacyl-sn-glycerol 3-phosphate (phosphatidic acid) through a 1-acylglycerol-3-phosphate O-acyltransferase. This compound is then converted into a CPD-diacylglycerol through a CTP phosphatidate cytididyltransferase. CPD-diacylglycerol can be transformed either into an L-1-phosphatidylserine or an L-1-phosphatidylglycerol-phosphate through a phosphatidylserine synthase or a phosphatidylglycerophosphate synthase, respectively. The L-1-phosphatidylserine transforms into L-1-phosphatidylethanolamine through a phosphatidylserine decarboxylase. On the other hand, L-1-phosphatidylglycerol-phosphate gets transformed into an L-1-phosphatidyl-glycerol through a phosphatidylglycerophosphatase. These 2 products combine to produce a cardiolipin and an ethanolamine. The L-1 phosphatidyl-glycerol can also interact with cardiolipin synthase resulting in a glycerol and a cardiolipin.

Pathway: Cardiolipin Biosynthesis CL(12:0/12:0/12:0/12:0) (SMP0670123)